De Novo Triacylglycerol Biosynthesis TG(20:0/18:3(6Z,9Z,12Z)/18:1(9Z)) (SMP0019232, PW020107)

Organism: Homo sapiens
Category: Metabolite Pathway / Metabolic

Summary
A triglyceride (TG, triacylglycerol, TAG, or triacylglyceride) is an ester derived from glycerol and three fatty acids. Triglycerides are the main constituents of body fat in humans and other animals, as well as vegetable fat. They are also present in the blood to enable the bidirectional transference of adipose fat and blood glucose from the liver, and are a major component of human skin oils. (Wikipedia) De novo biosynthesis of triglycerides is also known as the phosphatidic acid pathway, and it is mainly associated with the liver and adipose tissue. All membrane-localized enzymes are coloured dark green in the image. First, dihydroxyacetone phosphate (or glycerone phosphate) from glycolysis is used by the cytosolic enzyme glycerol-3-phosphate dehydrogenase [NAD(+)] to synthesize sn-glycerol 3-phosphate. Second, the mitochondrial outer membrane enzyme glycerol-3-phosphate acyltransferase esterifies an acyl-group to the sn-1 position of sn-glycerol 3-phosphate to form 1-acyl-sn-glycerol 3-phosphate (lysophosphatidic acid or LPA). The next three steps are localized to the endoplasmic reticulum membrane. The enzyme 1-acyl-sn-glycerol-3-phosphate acyltransferase converts LPA into phosphatidic acid (1,2-diacyl-sn-glycerol 3-phosphate) by esterifying an acyl-group to the sn-2 position of the glycerol backbone. Next, magnesium-dependent phosphatidate phosphatase catalyzes the conversion of phosphatidic acid into diacylglycerol. Last, the enzyme diacylglycerol O-acyltransferase synthesizes triacylglycerol from diacylglycerol and a fatty acyl-CoA.

Reactions
1. NADH + Dihydroxyacetone phosphate + Hydrogen Ion => NAD + Glycerol 3-phosphate; catalysed by Glycerol-3-phosphate dehydrogenase [NAD(+)], cytoplasmic (GPD1)
2. Eicosanoyl-CoA + Glycerol 3-phosphate => Coenzyme A + LPA(20:0/0:0); catalysed by Glycerol-3-phosphate acyltransferase 1, mitochondrial (GPAM)
3. LPA(20:0/0:0) + gamma-Linolenoyl-CoA => Coenzyme A + PA(20:0/18:3(6Z,9Z,12Z)); catalysed by 1-acyl-sn-glycerol-3-phosphate acyltransferase alpha (AGPAT1)
4. Water + PA(20:0/18:3(6Z,9Z,12Z)) => Phosphate + DG(20:0/18:3(6Z,9Z,12Z)/0:0); catalysed by Phosphatidate phosphatase LPIN1 (LPIN1)
5. Oleoyl-CoA + DG(20:0/18:3(6Z,9Z,12Z)/0:0) => Coenzyme A + TG(20:0/18:3(6Z,9Z,12Z)/18:1(9Z)); catalysed by Diacylglycerol O-acyltransferase 1 (DGAT1)

Linked pathways
Glycolysis via Dihydroxyacetone phosphate

Proteins
Glycerol-3-phosphate acyltransferase 1, mitochondrial (GPAM, Q9HCL2); Glycerol-3-phosphate dehydrogenase [NAD(+)], cytoplasmic (GPD1, P21695); 1-acyl-sn-glycerol-3-phosphate acyltransferase alpha (AGPAT1, Q99943); Diacylglycerol O-acyltransferase 1 (DGAT1, O75907); Phosphatidate phosphatase LPIN1 (LPIN1, Q14693)

Metabolites
Coenzyme A; DG(20:0/18:3(6Z,9Z,12Z)/0:0); Dihydroxyacetone phosphate; Eicosanoyl-CoA; Glycerol 3-phosphate; Hydrogen Ion; LPA(20:0/0:0); NAD; NADH; Oleoyl-CoA; PA(20:0/18:3(6Z,9Z,12Z)); Phosphate; TG(20:0/18:3(6Z,9Z,12Z)/18:1(9Z)); Water; gamma-Linolenoyl-CoA

References
PMID 18238778, PMID 21873652, PMID 16214399, PMID 8944226, PMID 24549054, PMID 7772607, PMID 14702039, PMID 17974005